One subsystem of AGORA2 Staphylococcus aureus subsp aureus CIG1835, a genome-scale metabolic model of Staphylococcus aureus subsp aureus CIG1835, version 2.01: 5 reactions and 7 genes.

1. Acetoacetyl Coenzyme A:Acetate Coa-Transferase, EC 6.2.1.16
   Acetoacetate + ATP + CoA → Acetoacetyl-CoA + AMP + Diphosphate  (cytosol)
   Genes: unknown gene and (DH60_RS06380 or DH60_RS06125 or DH60_RS07775)

2. 2-Oxobutanoate formate lyase, EC 2.3.1.54
   2-Oxobutanoate + CoA → Formate + Propanoyl-CoA  (cytosol)
   Genes: DH60_RS06340

3. Phosphate acetyltransferase, EC 2.3.1.8
   phosphate + Propanoyl-CoA → CoA + Propanoyl phosphate  (cytosol)
   Genes: DH60_RS07840

4. Propionate kinase, EC 2.7.2.1
   ADP + Propanoyl phosphate ⇌ ATP + Propionate  (cytosol)
   Genes: DH60_RS14085

5. Acetate Coenzyme A Ligase (ADP-Forming), EC 6.2.1.13
   ATP + CoA + Propionate → ADP + phosphate + Propanoyl-CoA  (cytosol)
   Genes: DH60_RS14200 and unknown gene

Subsystem: Propanoate metabolism